Vitamin B6 metabolism in Priestia filamentosa
Subsystem of KBase model GCF_000972245.3, a genome-scale metabolic model of Priestia filamentosa. It holds 5 reactions and 8 genes.
The model file names no subsystems; reactions are grouped by the subsystem or pathway that their identifiers have in BiGG, VMH, KEGG or MetaCyc, so a group may be only a fragment of its pathway.

1. D-erythrose 4-phosphate:NAD+ oxidoreductase, EC 1.2.1.72
   H2O + NAD + D-Erythrose4-phosphate => NADH + 2 H+ + 4-Phosphoerythronate  (cytosol)
   Genes: BEH_RS21065 and BEH_RS22680

2. NAD-dependent threonine 4-phosphate dehydrogenase, EC 1.1.1.262
   NAD + 4-(Phosphonooxy)-threonine <=> NADH + H+ + 2-Amino-3-oxo-4-phosphonooxybutyrate  (cytosol)
   Genes: BEH_RS14035

3. O-Phospho-4-hydroxy-L-threonine phospho-lyase (adding water), EC 4.2.3.1
   H2O + 4-(Phosphonooxy)-threonine => Phosphate + 4-Hydroxy-L-threonine  (cytosol)
   Genes: BEH_RS22230 and BEH_RS14070

4. Pyridoxal 5-phosphate synthase
   L-Glutamine + Glyceraldehyde3-phosphate + D-Ribulose5-phosphate => 3 H2O + Phosphate + Pyridoxal phosphate + L-Glutamate + H+  (cytosol)
   Genes: BEH_RS00090 or BEH_RS00085

5. O-Phospho-4-hydroxy-L-threonine:2-oxoglutarate aminotransferase, EC 2.6.1.52
   2-Oxoglutarate + 4-(Phosphonooxy)-threonine <=> L-Glutamate + 2-Oxo-3-hydroxy-4-phosphobutanoate  (cytosol)
   Genes: BEH_RS03475